Arginine and proline metabolism in Homo sapiens
Subsystem of MALME_3M (SysBioChalmers/EnzymeConstrained_humanModels), a genome-scale metabolic model of Homo sapiens. It holds 50 reactions and 40 genes.

1. HMR_3816, EC 3.5.3.1
   arginine + H2O -> ornithine + urea  (cytosol)
   Genes: ARG2
   Evidence: PMID 12055339, 3583682, 743206, 9144563

2. HMR_4212, EC 4.1.1.17
   H+ + ornithine -> CO2 + putrescine  (cytosol)
   Genes: ODC1
   Evidence: PMID 10623504, 15670771, 6853503, 8608396

3. HMR_4075, EC 2.5.1.16
   putrescine + S-adenosylmethioninamine -> 5-methylthioadenosine + H+ + spermidine  (cytosol)
   Genes: SRM
   Evidence: PMID 2730590, 3109311

4. HMR_5384, EC 2.4.2.28
   5-methylthioadenosine + Pi -> adenine + methylthioribose-1p  (cytosol)
   Genes: MTAP
   Evidence: PMID 1903946, 415762, 5378381, 7732755

5. HMR_4077, EC 2.5.1.16, 2.5.1.22
   S-adenosylmethioninamine + spermidine -> 5-methylthioadenosine + H+ + spermine  (cytosol)
   Genes: SMS or SRM
   Evidence: PMID 2730590, 3109311

6. HMR_6938, EC 2.3.1.57
   CoA + H+ + N1-acetylspermidine <-> acetyl-CoA + spermidine  (cytosol)
   Genes: SAT1 or SAT2
   Evidence: PMID 10978316

7. HMR_8603, EC 2.3.1.57
   acetyl-CoA + putrescine -> CoA + H+ + N-acetylputrescine  (cytosol)
   Genes: SAT1 or SAT2

8. HMR_8604, EC 1.4.3.4
   H2O + N-acetylputrescine + O2 -> H+ + H2O2 + N4-acetylaminobutanal + NH3  (cytosol)
   Genes: MAOB or MAOA

9. HMR_8605, EC 1.2.1.3
   H2O + N4-acetylaminobutanal + NAD+ -> 4-acetamidobutanoate + 2 H+ + NADH  (cytosol)
   Genes: ALDH3A2 or ALDH2 or ALDH1B1 or ALDH9A1 or ALDH7A1

10. HMR_6965, EC 2.5.1.46
   dehydrospermidine + H+ + NADH <-> NAD+ + spermidine  (cytosol)
   Genes: DHPS
   Evidence: PMID 9188485

11. HMR_8425, EC 3.5.1.14
   H2O + N-acetylornithine <-> acetate + ornithine  (cytosol)
   Genes: ABHD14A-ACY1 or ACY1

12. HMR_3819, EC 1.5.1.12
   1-pyrroline-5-carboxylate + H+ + H2O <-> L-glutamate 5-semialdehyde  (cytosol)
   Genes: ALDH4A1

13. HMR_3833, EC 1.5.1.2
   1-pyrroline-5-carboxylate + 2 H+ + NADPH -> NADP+ + proline  (cytosol)
   Genes: PYCR3 or PYCR2 or PYCR1
   Evidence: PMID 12514185, 2722838, 3768405, 6250440

14. HMR_4776, EC 1.14.11.2
   AKG + O2 + proline -> CO2 + succinate + trans-4-hydroxy-L-proline  (cytosol)
   Genes: P4HA2 or P4HA1

15. HMR_4778, EC 1.5.1.2
   NAD+ + trans-4-hydroxy-L-proline -> 2 H+ + L-1-pyrroline-3-hydroxy-5-carboxylate + NADH  (cytosol)
   Genes: PYCR3 or PYCR2 or PYCR1
   Evidence: PMID 12514185, 3768405, 6250440, 675382

16. HMR_4780, EC 1.5.1.2
   NADP+ + trans-4-hydroxy-L-proline -> 2 H+ + L-1-pyrroline-3-hydroxy-5-carboxylate + NADPH  (cytosol)
   Genes: PYCR3 or PYCR2 or PYCR1
   Evidence: PMID 12514185, 3768405, 6250440, 675382

17. HMR_3835, EC 1.5.1.2
   1-pyrroline-5-carboxylate + 2 H+ + NADH -> NAD+ + proline  (cytosol)
   Genes: PYCR3 or PYCR2 or PYCR1
   Evidence: PMID 12376638, 12514185, 16730026, 3768405, 6250440, 9003320

18. HMR_3956, EC 4.2.1.1
   CO2 + H2O -> H+ + HCO3-  (mitochondria)
   Genes: CA5B

19. HMR_4073, EC 4.1.1.50
   H+ + SAM -> CO2 + S-adenosylmethioninamine  (cytosol)
   Genes: AMD1
   Evidence: PMID 1764068

20. HMR_4190, EC 1.14.13.39
   arginine + H+ + NADPH + O2 <-> H2O + N-(omega)-hydroxyarginine + NADP+  (cytosol)
   Genes: NOS3
   Evidence: PMID 11125020, 7515853

21. HMR_3993, EC 1.14.13.39
   2 N-(omega)-hydroxyarginine + NADPH + 2 O2 -> 2 citrulline + H+ + 2 H2O + NADP+ + 2 NO  (cytosol)
   Genes: NOS3

22. HMR_4191, EC 4.1.1.19
   arginine + H+ -> agmatine + CO2  (mitochondria)
   Genes: AZIN2
   Evidence: PMID 10800966, 14738999

23. L-Ornithine Carboxy-Lyase (Putrescine-Forming) (HMR_4422), EC 4.1.1.17
   H+ + ornithine -> CO2 + putrescine  (extracellular)
   Genes: ODC1
   Evidence: PMID 10623504, 15670771, 6853503, 8608396

24. HMR_4583, EC 2.1.1.2
   creatine + H+ + SAH <-> guanidinoacetate + SAM  (cytosol)
   Genes: GAMT
   Evidence: PMID 11165387, 12969151, 13192118, 15465786, 8547310

25. HMR_6966, EC 2.5.1.46
   1,3-diaminopropane + 1-pyrroline <-> dehydrospermidine  (cytosol)
   Genes: DHPS
   Evidence: PMID 9188485

26. HMR_8426, EC 3.5.3.1
   arginine + H2O -> ornithine + urea  (mitochondria)
   Genes: ARG2

27. HMR_3807, EC 2.6.1.13
   AKG + ornithine <-> glutamate + L-glutamate 5-semialdehyde  (mitochondria)
   Genes: OAT
   Evidence: PMID 11465067, 3816496, 6819292

28. HMR_3806, EC 1.5.1.12
   glutamate + 2 H+ + NADH <-> H2O + L-glutamate 5-semialdehyde + NAD+  (mitochondria)
   Genes: ALDH4A1
   Evidence: PMID 1286669, 2211729

29. HMR_3820, EC 1.5.1.12
   1-pyrroline-5-carboxylate + H+ + H2O <-> L-glutamate 5-semialdehyde  (mitochondria)
   Genes: ALDH4A1
   Evidence: PMID 1286669, 2211729, 8621661

30. HMR_3895, EC 2.7.2.11
   ATP + glutamate -> ADP + glutamyl-5-phosphate  (mitochondria)
   Genes: ALDH18A1
   Evidence: PMID 10736367, 8761662

31. HMR_3897, EC 1.2.1.41
   glutamyl-5-phosphate + H+ + NADPH -> L-glutamate 5-semialdehyde + NADP+ + Pi  (mitochondria)
   Genes: ALDH18A1
   Evidence: PMID 10736367, 8761662

32. HMR_8427, EC 2.7.3.2
   ADP + creatine-phosphate + H+ <-> ATP + creatine  (mitochondria)
   Genes: CKMT2 or CKB or CKMT1B

33. HMR_8432, EC 1.5.8.3
   FAD + sarcosine + THF -> 5,10-methylene-THF + FADH2 + glycine  (mitochondria)
   Genes: SARDH

34. L-Arginine, NADPH:Oxygen Oxidoreductase (Nitric-Oxide-Forming) (r0145), EC 1.14.13.39
   arginine + 2 NADPH + 2 O2 -> citrulline + 2 H2O + 2 NADP+ + NO  (cytosol)
   Genes: NOS3
   Evidence: PMID 11125020, 7515853

35. HMR_3837, EC 1.5.1.2
   1-pyrroline-5-carboxylate + 2 H+ + NADH -> NAD+ + proline  (mitochondria)
   Genes: PYCR3 or PYCR2 or PYCR1

36. HMR_3838, EC 1.5.99.8
   1-pyrroline-5-carboxylate + H+ + ubiquinol <-> proline + ubiquinone  (mitochondria)
   Genes: PRODH
   Evidence: PMID 18506409

37. L-Proline, 2-Oxoglutarate:Oxygen Oxidoreductase (4-Hydroxylating) (HMR_4777), EC 1.14.11.2
   AKG + O2 + proline -> CO2 + succinate + trans-4-hydroxy-L-proline  (mitochondria)
   Genes: P4HA2 or P4HA1

38. HMR_4779, EC 1.5.1.2
   NAD+ + trans-4-hydroxy-L-proline -> 2 H+ + L-1-pyrroline-3-hydroxy-5-carboxylate + NADH  (mitochondria)
   Genes: PYCR3 or PYCR2 or PYCR1
   Evidence: PMID 12514185, 3768405, 6250440, 675382

39. HMR_4784, EC 1.5.1.12
   2 H2O + L-1-pyrroline-3-hydroxy-5-carboxylate + NAD+ -> H+ + L-erythro-4-hydroxyglutamate + NADH  (mitochondria)
   Genes: ALDH4A1
   Evidence: PMID 1286669, 15535970, 2211729

40. HMR_4786, EC 2.6.1.1, 2.6.1.23
   AKG + L-erythro-4-hydroxyglutamate -> 4-hydroxy-2-oxoglutarate + glutamate  (mitochondria)
   Genes: GOT1 or GOT2

41. HMR_4787, EC 4.1.3.16
   4-hydroxy-2-oxoglutarate -> glyoxalate + pyruvate  (mitochondria)
   Genes: HOGA1

42. HMR_8097, EC 1.5.1.12
   2 H+ + L-erythro-4-hydroxyglutamate + NADH <-> H2O + L-4-hydroxyglutamate semialdehyde + NAD+  (mitochondria)
   Genes: ALDH4A1

43. HMR_8096, EC 1.5.1.12
   H+ + H2O + L-1-pyrroline-3-hydroxy-5-carboxylate <-> L-4-hydroxyglutamate semialdehyde  (mitochondria)
   Genes: ALDH4A1

44. HMR_8098, EC 2.6.1.21
   L-erythro-4-hydroxyglutamate + OAA -> 4-hydroxy-2-oxoglutarate + aspartate  (mitochondria)
   Genes: GOT2

45. HMR_4785, EC 1.5.1.12
   2 H2O + L-1-pyrroline-3-hydroxy-5-carboxylate + NADP+ -> H+ + L-erythro-4-hydroxyglutamate + NADPH  (mitochondria)
   Genes: ALDH4A1
   Evidence: PMID 1286669, 2211729

46. HMR_4781, EC 1.5.1.2
   NADP+ + trans-4-hydroxy-L-proline -> 2 H+ + L-1-pyrroline-3-hydroxy-5-carboxylate + NADPH  (mitochondria)
   Genes: PYCR3 or PYCR2 or PYCR1
   Evidence: PMID 12514185, 3768405, 6250440, 675382

47. HMR_8611, EC 1.5.99.8
   FAD + proline -> 1-pyrroline-5-carboxylate + FADH2 + H+  (mitochondria)
   Genes: PRODH

48. HMR_8609, EC 1.5.1.2
   1-pyrroline-5-carboxylate + 2 H+ + NADPH -> NADP+ + proline  (mitochondria)
   Genes: PYCR3 or PYCR2 or PYCR1

49. HMR_4606, EC 6.3.2.11
   4-aminobutyrate + ATP + histidine -> AMP + 2 H+ + homocarnosine + PPi  (cytosol)
   Genes: CARNS1
   Evidence: PMID 448355, 487087

50. HMR_4607, EC 3.4.13.18, 3.4.13.20
   H+ + H2O + homocarnosine -> 4-aminobutyrate + histidine  (cytosol)
   Genes: CNDP2
   Evidence: PMID 2334521, 4026801